1048264.3 (emmamglass/PATHGENN): Nicotinate and nicotinamide metabolism
Organism: Streptococcus pyogenes HKU QMH11M0907901
13 reactions and 16 genes.
The model file names no subsystems; reactions are grouped by the subsystem or pathway that their identifiers have in BiGG, VMH, KEGG or MetaCyc, so a group may be only a fragment of its pathway.
The model names genes by KEGG entries, such as spj:MGAS2096_Spy0924. These are probably homologs, not this organism's own genes.

reaction | equation | compartment | EC | gene rule | PMID
Rxnbwi-19.X | NAD + ATP ⇌ NADP + ADP + H+ | cytosol | 2.7.1.23 | spj:MGAS2096_Spy0924 | -
Nadase | H2O + NAD → H+ + Nicotinamide + ADPribose | cytosol | 3.2.2.5, 3.2.2.6 | spya:A20_0190 | -
Nicotinamidase | Nicotinamide + H2O ⇌ Niacin + NH3 | cytosol | 3.5.1.19, 3.5.1.4 | ast:Asulf_01056 | -
Nicotinate Phosphoribosyltransferase | PPi + Nicotinate ribonucleotide ⇌ PRPP + Niacin | cytosol | 2.4.2.11 | spj:MGAS2096_Spy1380 or aaxa:NCTC10138_01451 | -
Nicotinate D-ribonucleoside:orthophosphate ribosyltransferase | Nicotinate D-ribonucleoside + Phosphate ⇌ H+ + Niacin + Ribose 1-phosphate | cytosol | 2.4.2.1 | spj:MGAS2096_Spy0770 or spy:SPy_0894 | -
N-Ribosylnicotinamide:orthophosphate ribosyltransferase | Phosphate + N-Ribosylnicotinamide ⇌ H+ + Nicotinamide + Ribose 1-phosphate | cytosol | 2.4.2.1 | spj:MGAS2096_Spy0770 or spy:SPy_0894 | -
Atp:Nicotinamide-Nucleotide Adenylyltransferase, Nucleus | Nicotinamide ribonucleotide + ATP ⇌ NAD + PPi | cytosol | 2.7.7.1, 2.7.7.18 | spg:SpyM3_0226 or smf:Smon_0517 or lbw:C3V36_10360 or mul:MUL_3692 | -
Atp:Nicotinamide-Nucleotide Adenylyltransferase, Nucleus | Nicotinate ribonucleotide + ATP → Deamido-NAD + PPi | cytosol | 2.7.7.1, 2.7.7.18 | spg:SpyM3_0226 or smf:Smon_0517 or lbw:C3V36_10360 or mul:MUL_3692 | -
Nad(+) Synthetase | ATP + NH3 + Deamido-NAD → NAD + PPi + AMP + 2 H+ | cytosol | 6.3.1.5, 6.3.5.1 | spj:MGAS2096_Spy1379 | -
Nicotinamide ribonucleotide phosphohydrolase | H2O + Nicotinamide ribonucleotide ⇌ N-Ribosylnicotinamide + Phosphate | cytosol | 3.1.3.5 | paee:R70331_06225 or bih:BIP78_1623 or spj:MGAS2096_Spy0749 | -
ATP:N-ribosylnicotinamide 5'-phosphotransferase | ATP + N-Ribosylnicotinamide ⇌ ADP + H+ + Nicotinamide ribonucleotide | cytosol | 2.7.1.22 | smf:Smon_0517 | -
Nicotinamide-D-ribonucleotide amidohydrolase | H2O + Nicotinamide ribonucleotide ⇌ NH3 + Nicotinate ribonucleotide | cytosol | 3.5.1.42 | spj:MGAS2096_Spy1833 | -
Nicotinate D-ribonucleotide phosphohydrolase | H2O + Nicotinate ribonucleotide → Nicotinate D-ribonucleoside + Phosphate | cytosol | 3.1.3.5 | paee:R70331_06225 or bih:BIP78_1623 or spj:MGAS2096_Spy0749 | -